Integrated stress response (ISR) signaling pathway - Betaproteobacteria bacterium UKL13-2
KEGG pathway beb04156
Organism: Betaproteobacteria bacterium UKL13-2 (Prokaryotes > Bacteria > Betaproteobacteria > unclassified Betaproteobacteria)
The steps and any description are KEGG's general ones. This genome's genes are matched to them by orthology.
Class: Cellular Processes > Cell growth and death

Genes:
* AEM42_05635: heat shock protein 90 [K04079]
* AEM42_03190: tRNA-Met [K14230]
* AEM42_03335: tRNA-Met [K14230]
* AEM42_08190: tRNA-Met [K14230]
* dnaK (AEM42_11605): molecular chaperone DnaK [K04043]
* groEL (AEM42_02415): molecular chaperone GroEL [K04077; EC 5.6.1.7]
